AGORA 1.03 Bifidobacterium animalis lactis BB-12: Transport, extracellular
Organism: Bifidobacterium animalis lactis BB-12
128 reactions and 61 genes.

1. S-Propane-1,2-diol facilitated transport (12PPDt)
   (S)-propane-1,2-diol [extracellular space] <=> (S)-propane-1,2-diol [cytosol]

2. Acetaldehyde Reversible Transport (ACALDt)
   acetaldehyde [extracellular space] <=> acetaldehyde [cytosol]

3. Acetate Reversible Transport via Proton Symport (ACt2r)
   acetate [extracellular space] + H+ [extracellular space] <=> acetate [cytosol] + H+ [cytosol]

4. L-alanyl-L-aspartate transport via ABC system (ALAASPabc)
   L-alanyl-L-aspartate [extracellular space] + ATP [cytosol] + H2O [cytosol] => ADP [cytosol] + L-alanyl-L-aspartate [cytosol] + H+ [cytosol] + phosphate [cytosol]
   Genes: 552531.5.peg.159 or 552531.5.peg.67

5. L-alanyl-L-glutamine transport via ABC system (ALAGLNabc)
   L-alanyl-L-glutamine [extracellular space] + ATP [cytosol] + H2O [cytosol] => ADP [cytosol] + L-alanyl-L-glutamine [cytosol] + H+ [cytosol] + phosphate [cytosol]
   Genes: 552531.5.peg.159 or 552531.5.peg.67

6. L-alanyl-L-glutamate transport via ABC system (ALAGLUabc)
   L-alanyl-L-glutamate [extracellular space] + ATP [cytosol] + H2O [cytosol] => ADP [cytosol] + L-alanyl-L-glutamate [cytosol] + H+ [cytosol] + phosphate [cytosol]
   Genes: 552531.5.peg.159 or 552531.5.peg.67

7. L-alanylglycine transport via ABC system (ALAGLYabc)
   L-alanylglycine [extracellular space] + ATP [cytosol] + H2O [cytosol] => ADP [cytosol] + L-alanylglycine [cytosol] + H+ [cytosol] + phosphate [cytosol]
   Genes: 552531.5.peg.159 or 552531.5.peg.67

8. L-alanyl-L-histidine transport via ABC system (ALAHISabc)
   L-alanyl-L-histidine [extracellular space] + ATP [cytosol] + H2O [cytosol] => ADP [cytosol] + L-alanyl-L-histidine [cytosol] + H+ [cytosol] + phosphate [cytosol]
   Genes: 552531.5.peg.159 or 552531.5.peg.67

9. L-alanyl-L-leucine transport via ABC system (ALALEUabc)
   L-alanyl-L-leucine [extracellular space] + ATP [cytosol] + H2O [cytosol] => ADP [cytosol] + L-alanyl-L-leucine [cytosol] + H+ [cytosol] + phosphate [cytosol]
   Genes: 552531.5.peg.159 or 552531.5.peg.67

10. L-alanyl-L-threonine transport via ABC system (ALATHRabc)
   L-alanyl-L-threonine [extracellular space] + ATP [cytosol] + H2O [cytosol] => ADP [cytosol] + L-alanyl-L-threonine [cytosol] + H+ [cytosol] + phosphate [cytosol]
   Genes: 552531.5.peg.159 or 552531.5.peg.67

11. L-Alanine Reversible Transport via Proton Symport (ALAt2r)
   L-alanine [extracellular space] + H+ [extracellular space] <=> L-alanine [cytosol] + H+ [cytosol]

12. L-arabinose transport via ABC system (ARBabc), EC 3.6.3.17
   L-arabinose [extracellular space] + ATP [cytosol] + H2O [cytosol] => ADP [cytosol] + L-arabinose [cytosol] + H+ [cytosol] + phosphate [cytosol]
   Genes: 552531.5.peg.454 and (552531.5.peg.435 or 552531.5.peg.456 or 552531.5.peg.1) and 552531.5.peg.455

13. L arginine transport in via proton symport (ARGt2)
   L-argininium(1+) [extracellular space] + H+ [extracellular space] => L-argininium(1+) [cytosol] + H+ [cytosol]

14. Y+Lat2 Utilized Transport (r1667)
   L-argininium(1+) [extracellular space] + Ornithine [cytosol] <=> L-argininium(1+) [cytosol] + Ornithine [extracellular space]
   Genes: 552531.5.peg.156

15. ornithine transport via ABC system (ORNabc), EC 3.6.3.21
   ATP [cytosol] + H2O [cytosol] + Ornithine [extracellular space] => ADP [cytosol] + H+ [cytosol] + Ornithine [cytosol] + phosphate [cytosol]
   Genes: 552531.5.peg.142

16. L-asparagine reversible transport via proton symport (ASNt2r)
   L-asparagine [extracellular space] + H+ [extracellular space] <=> L-asparagine [cytosol] + H+ [cytosol]

17. L-aspartate reversible transport via proton symport (ASPt2r)
   L-aspartate(1-) [extracellular space] + H+ [extracellular space] <=> L-aspartate(1-) [cytosol] + H+ [cytosol]

18. Biotin transport via ABC system (BTNabc)
   ATP [cytosol] + Biotin [extracellular space] + H2O [cytosol] => ADP [cytosol] + Biotin [cytosol] + H+ [cytosol] + phosphate [cytosol]
   Genes: 552531.5.peg.819

19. butanesulfonate transport via ABC system (BUTSO3abc)
   ATP [cytosol] + butanesulfonate [extracellular space] + H2O [cytosol] => ADP [cytosol] + butanesulfonate [cytosol] + H+ [cytosol] + phosphate [cytosol]
   Genes: 552531.5.peg.1521 and 552531.5.peg.1520 and 552531.5.peg.1522

20. Calcium transport via proton antiport, irreversible (CAt4i)
   calcium(2+) [extracellular space] + H+ [cytosol] => calcium(2+) [cytosol] + H+ [extracellular space]

21. cadmium transport out via ABC system (CD2abc1), EC 3.6.3.3, 3.6.3.46
   ATP [cytosol] + Cadmium [cytosol] + H2O [cytosol] => ADP [cytosol] + Cadmium [extracellular space] + H+ [cytosol] + phosphate [cytosol]
   Genes: 552531.5.peg.347 or 552531.5.peg.1550 or 552531.5.peg.592

22. L-cysteinylglycine transport via ABC system (CGLYabc)
   ATP [cytosol] + L-cysteinylglycine [extracellular space] + H2O [cytosol] => ADP [cytosol] + L-cysteinylglycine [cytosol] + H+ [cytosol] + phosphate [cytosol]
   Genes: 552531.5.peg.159 or 552531.5.peg.67

23. CO2 Transporter via Diffusion (CO2t)
   CO2 [extracellular space] <=> CO2 [cytosol]

24. cobalt transport in/out via permease (no H+) (COBALTt5)
   Co2+ [cytosol] <=> Co2+ [extracellular space]
   Genes: 552531.5.peg.1257

25. L-cysteine reversible transport via proton symport (CYSt2r)
   L-cysteine [extracellular space] + H+ [extracellular space] <=> L-cysteine [cytosol] + H+ [cytosol]

26. Fatty acid (dodecanoate) transport via facilitated irreversible diffusion (DDCAt)
   laurate [extracellular space] <=> laurate [cytosol]

27. Dextrin uptake via ABC transporter (DEXTRINabc)
   ATP [cytosol] + Dextrin [extracellular space] + H2O [cytosol] => ADP [cytosol] + Dextrin [cytosol] + H+ [cytosol] + phosphate [cytosol]

28. ethanesulfonate transport via ABC system (ETHSO3abc)
   ATP [cytosol] + ethanesulfonate [extracellular space] + H2O [cytosol] => ADP [cytosol] + ethanesulfonate [cytosol] + H+ [cytosol] + phosphate [cytosol]
   Genes: 552531.5.peg.1521 and 552531.5.peg.1520 and 552531.5.peg.1522

29. Ethanol Reversible Transport (ETOHt)
   ethanol [extracellular space] <=> ethanol [cytosol]

30. iron (II) transport via ABC system (FE2abc)
   ATP [cytosol] + Fe2+ [extracellular space] + H2O [cytosol] => ADP [cytosol] + Fe2+ [cytosol] + H+ [cytosol] + phosphate [cytosol]
   Genes: 552531.5.peg.1540

31. iron (III) transport via ABC system (FE3abc), EC 3.6.3.30
   ATP [cytosol] + Fe3+ [extracellular space] + H2O [cytosol] => ADP [cytosol] + Fe3+ [cytosol] + H+ [cytosol] + phosphate [cytosol]

32. Folate transport via proton simport (FOLt)
   Folate [extracellular space] + H+ [extracellular space] <=> Folate [cytosol] + H+ [cytosol]

33. formate transport in via proton symport (FORt2r)
   Formate [extracellular space] + H+ [extracellular space] <=> Formate [cytosol] + H+ [cytosol]

34. D-fructose transport in via proton symport reversible (FRUt2r)
   D-Fructose [extracellular space] + H+ [extracellular space] <=> D-Fructose [cytosol] + H+ [cytosol]

35. L-fucose transport via proton symport (2 per proton) (FUCt2_1)
   2 L-fucose [extracellular space] + H+ [extracellular space] <=> 2 L-fucose [cytosol] + H+ [cytosol]

36. D-galactose transport via ABC system (GALabc), EC 3.6.3.17
   ATP [cytosol] + D-Galactose [extracellular space] + H2O [cytosol] => ADP [cytosol] + D-Galactose [cytosol] + H+ [cytosol] + phosphate [cytosol]

37. D-glucose transport via ABC system (GLCabc), EC 3.6.3.17
   ATP [cytosol] + D-glucose [extracellular space] + H2O [cytosol] => ADP [cytosol] + D-glucose [cytosol] + H+ [cytosol] + phosphate [cytosol]
   Genes: 552531.5.peg.454 and (552531.5.peg.435 or 552531.5.peg.456 or 552531.5.peg.1) and 552531.5.peg.455

38. L-glutamine transport via ABC system (GLNabc), EC 3.6.3.21
   ATP [cytosol] + L-glutamine [extracellular space] + H2O [cytosol] => ADP [cytosol] + L-glutamine [cytosol] + H+ [cytosol] + phosphate [cytosol]
   Genes: 552531.5.peg.144

39. L-glutamate transport via proton symport, reversible (GLUt2r)
   L-glutamate(1-) [extracellular space] + H+ [extracellular space] <=> L-glutamate(1-) [cytosol] + H+ [cytosol]

40. Glycyl-L-asparagine transport via ABC system (GLYASNabc)
   ATP [cytosol] + Glycyl-L-asparagine [extracellular space] + H2O [cytosol] => ADP [cytosol] + Glycyl-L-asparagine [cytosol] + H+ [cytosol] + phosphate [cytosol]
   Genes: 552531.5.peg.159 or 552531.5.peg.67

41. Glycyl-L-aspartate transport via ABC system (GLYASPabc)
   ATP [cytosol] + Glycyl-L-aspartate [extracellular space] + H2O [cytosol] => ADP [cytosol] + Glycyl-L-aspartate [cytosol] + H+ [cytosol] + phosphate [cytosol]
   Genes: 552531.5.peg.159 or 552531.5.peg.67

42. Gly-Cys ABC transporter (GLYCYSabc)
   ATP [cytosol] + Gly-Cys [extracellular space] + H2O [cytosol] => ADP [cytosol] + Gly-Cys [cytosol] + H+ [cytosol] + phosphate [cytosol]
   Genes: 552531.5.peg.159 or 552531.5.peg.67

43. Glycerol Transport via Channel (GLYCt)
   Glycerol [cytosol] <=> Glycerol [extracellular space]
   Genes: 552531.5.peg.357

44. Glycyl-L-glutamine transport via ABC system (GLYGLNabc)
   ATP [cytosol] + Glycyl-L-glutamine [extracellular space] + H2O [cytosol] => ADP [cytosol] + Glycyl-L-glutamine [cytosol] + H+ [cytosol] + phosphate [cytosol]
   Genes: 552531.5.peg.159 or 552531.5.peg.67

45. Glycyl-L-glutamate transport via ABC system (GLYGLUabc)
   ATP [cytosol] + Glycyl-L-glutamate [extracellular space] + H2O [cytosol] => ADP [cytosol] + Glycyl-L-glutamate [cytosol] + H+ [cytosol] + phosphate [cytosol]
   Genes: 552531.5.peg.159 or 552531.5.peg.67

46. Transport of Glycylleucine by the Apical Pept1 Amino Acid Transporters (GLYLEUPEPT1tc)
   Glycylleucine [extracellular space] + H+ [extracellular space] => Glycylleucine [cytosol] + H+ [cytosol]
   Genes: 552531.5.peg.159 or 552531.5.peg.67

47. Glycyl-L-methionine transport via ABC system (GLYMETabc)
   ATP [cytosol] + Glycyl-L-methionine [extracellular space] + H2O [cytosol] => ADP [cytosol] + Glycyl-L-methionine [cytosol] + H+ [cytosol] + phosphate [cytosol]
   Genes: 552531.5.peg.159 or 552531.5.peg.67

48. Glycyl-L-phenylalanine transport via ABC system (GLYPHEabc)
   ATP [cytosol] + Glycylphenylalanine [extracellular space] + H2O [cytosol] => ADP [cytosol] + Glycylphenylalanine [cytosol] + H+ [cytosol] + phosphate [cytosol]
   Genes: 552531.5.peg.159 or 552531.5.peg.67

49. Glycyl-L-proline transport via ABC system (GLYPROabc)
   ATP [cytosol] + Glycylproline [extracellular space] + H2O [cytosol] => ADP [cytosol] + Glycylproline [cytosol] + H+ [cytosol] + phosphate [cytosol]
   Genes: 552531.5.peg.159 or 552531.5.peg.67

50. Glycyl-L-tyrosine transport via ABC system (GLYTYRabc)
   ATP [cytosol] + Glycyl-L-tyrosine [extracellular space] + H2O [cytosol] => ADP [cytosol] + Glycyl-L-tyrosine [cytosol] + H+ [cytosol] + phosphate [cytosol]
   Genes: 552531.5.peg.159 or 552531.5.peg.67

51. Glycine Reversible Transport via Proton Symport (GLYt2r)
   Glycine [extracellular space] + H+ [extracellular space] <=> Glycine [cytosol] + H+ [cytosol]

52. H2O Transport via Diffusion (H2Ot)
   H2O [extracellular space] <=> H2O [cytosol]

53. h2s transport (diffusion) (H2St)
   Hydrogen sulfide [extracellular space] <=> Hydrogen sulfide [cytosol]

54. Heme transport via ABC system (HEMEti), EC 3.6.3.41
   ATP [cytosol] + H2O [cytosol] + Protoheme [extracellular space] => ADP [cytosol] + H+ [cytosol] + Protoheme [cytosol] + phosphate [cytosol]

55. hexanesulfonate transport via ABC system (HEXSabc)
   ATP [cytosol] + H2O [cytosol] + hexanesulfonate [extracellular space] => ADP [cytosol] + H+ [cytosol] + hexanesulfonate [cytosol] + phosphate [cytosol]
   Genes: 552531.5.peg.1521 and 552531.5.peg.1520 and 552531.5.peg.1522

56. Mercury (Hg+2) ABC transporter (HG2abc)
   ATP [cytosol] + H2O [cytosol] + Hg2+ [cytosol] => ADP [cytosol] + H+ [cytosol] + Hg2+ [extracellular space] + phosphate [cytosol]
   Genes: 552531.5.peg.347 or 552531.5.peg.1550 or 552531.5.peg.592

57. L-histidine reversible transport via proton symport (HISt2r)
   H+ [extracellular space] + L-histidine [extracellular space] <=> H+ [cytosol] + L-histidine [cytosol]

58. Hypoxanthine Transport (HYXNt)
   Hypoxanthine [extracellular space] <=> Hypoxanthine [cytosol]
   Genes: 552531.5.peg.857

59. L-isoleucine transport via ABC system (ILEabc)
   ATP [cytosol] + H2O [cytosol] + L-isoleucine [extracellular space] => ADP [cytosol] + H+ [cytosol] + L-isoleucine [cytosol] + phosphate [cytosol]
   Genes: (552531.5.peg.629 or 552531.5.peg.671 or 552531.5.peg.633) or 552531.5.peg.626 or 552531.5.peg.628 or 552531.5.peg.627 or 552531.5.peg.625

60. L-isoleucine reversible transport via proton symport (ILEt2r)
   H+ [extracellular space] + L-isoleucine [extracellular space] <=> H+ [cytosol] + L-isoleucine [cytosol]
   Genes: 552531.5.peg.1548

61. isethionate transport via ABC system (ISETACabc)
   ATP [cytosol] + H2O [cytosol] + Isethionic acid [extracellular space] => ADP [cytosol] + H+ [cytosol] + Isethionic acid [cytosol] + phosphate [cytosol]
   Genes: 552531.5.peg.1521 and 552531.5.peg.1520 and 552531.5.peg.1522

62. potassium proton antiporter (Kt3r)
   H+ [extracellular space] + potassium [cytosol] <=> H+ [cytosol] + potassium [extracellular space]
   Genes: 552531.5.peg.1241 or 552531.5.peg.1242

63. lactose transport via ABC system (import) (LCTSabc)
   ATP [cytosol] + H2O [cytosol] + Lactose [extracellular space] => ADP [cytosol] + H+ [cytosol] + Lactose [cytosol] + phosphate [cytosol]

64. L-cysteate transport via ABC system (LCYSTabc)
   L-cysteate(1-) [extracellular space] + ATP [cytosol] + H2O [cytosol] => L-cysteate(1-) [cytosol] + ADP [cytosol] + H+ [cytosol] + phosphate [cytosol]
   Genes: 552531.5.peg.1521 and 552531.5.peg.1520 and 552531.5.peg.1522

65. L-leucine transport via ABC system (LEUabc)
   ATP [cytosol] + H2O [cytosol] + L-leucine [extracellular space] => ADP [cytosol] + H+ [cytosol] + L-leucine [cytosol] + phosphate [cytosol]
   Genes: (552531.5.peg.629 or 552531.5.peg.671 or 552531.5.peg.633) or 552531.5.peg.626 or 552531.5.peg.628 or 552531.5.peg.627 or 552531.5.peg.625

66. L-leucine reversible transport via proton symport (LEUt2r)
   H+ [extracellular space] + L-leucine [extracellular space] <=> H+ [cytosol] + L-leucine [cytosol]
   Genes: 552531.5.peg.1548

67. L-lysine transport via ABC system (LYSabc), EC 3.6.3.21
   ATP [cytosol] + H2O [cytosol] + L-lysinium(1+) [extracellular space] => ADP [cytosol] + H+ [cytosol] + L-lysinium(1+) [cytosol] + phosphate [cytosol]
   Genes: 552531.5.peg.142

68. L-Lactate Reversible Transport via Proton Symport (L_LACt2r)
   H+ [extracellular space] + (S)-lactate [extracellular space] <=> H+ [cytosol] + (S)-lactate [cytosol]

69. maltohexaose transport via ABC system (MALTHXabc)
   ATP [cytosol] + H2O [cytosol] + Maltohexaose [extracellular space] => ADP [cytosol] + H+ [cytosol] + Maltohexaose [cytosol] + phosphate [cytosol]
   Genes: 552531.5.peg.469 or (552531.5.peg.1017 or 552531.5.peg.427) or 552531.5.peg.426 or (552531.5.peg.1019 or 552531.5.peg.425)

70. Maltotriose transport via ABC system (MALTTRabc), EC 3.6.3
   ATP [cytosol] + H2O [cytosol] + maltotriose [extracellular space] => ADP [cytosol] + H+ [cytosol] + maltotriose [cytosol] + phosphate [cytosol]
   Genes: 552531.5.peg.426 and (552531.5.peg.1017 or 552531.5.peg.427) and 552531.5.peg.469 and (552531.5.peg.1019 or 552531.5.peg.425)

71. maltose transport via ABC system (MALTabc), EC 3.6.3.19
   ATP [cytosol] + H2O [cytosol] + Maltose [extracellular space] => ADP [cytosol] + H+ [cytosol] + Maltose [cytosol] + phosphate [cytosol]
   Genes: 552531.5.peg.469 or (552531.5.peg.426 and (552531.5.peg.1017 or 552531.5.peg.427) and (552531.5.peg.1019 or 552531.5.peg.425)) or (552531.5.peg.454 and (552531.5.peg.435 or 552531.5.peg.456 or 552531.5.peg.1) and 552531.5.peg.455)

72. mannotriose transport via ABC transporter (MANTRabc)
   ATP [cytosol] + H2O [cytosol] + mannotriose (beta-1,4) [extracellular space] => ADP [cytosol] + H+ [cytosol] + mannotriose (beta-1,4) [cytosol] + phosphate [cytosol]

73. mannose transport via ABC transporter (MANabc)
   ATP [cytosol] + H2O [cytosol] + D-Mannose [extracellular space] => ADP [cytosol] + H+ [cytosol] + D-Mannose [cytosol] + phosphate [cytosol]

74. melibiose transport via ABC system (import) (MELIBabc)
   ATP [cytosol] + H2O [cytosol] + Melibiose [extracellular space] => ADP [cytosol] + H+ [cytosol] + Melibiose [cytosol] + phosphate [cytosol]

75. L-methionyl-L-alanine transport via ABC system (METALAabc)
   ATP [cytosol] + H2O [cytosol] + L-methionyl-L-alanine [extracellular space] => ADP [cytosol] + H+ [cytosol] + L-methionyl-L-alanine [cytosol] + phosphate [cytosol]
   Genes: 552531.5.peg.159 or 552531.5.peg.67

76. D-methionine transport via ABC system (METDabc)
   ATP [cytosol] + H2O [cytosol] + D-Methionine [extracellular space] => ADP [cytosol] + H+ [cytosol] + D-Methionine [cytosol] + phosphate [cytosol]
   Genes: (552531.5.peg.1592 or 552531.5.peg.151) and (552531.5.peg.149 or 552531.5.peg.1590)

77. L-methionine S-oxide transport via ABC system (METSOX1abc)
   ATP [cytosol] + H2O [cytosol] + L-Methionine Sulfoxide [extracellular space] => ADP [cytosol] + H+ [cytosol] + L-Methionine Sulfoxide [cytosol] + phosphate [cytosol]
   Genes: (552531.5.peg.1592 or 552531.5.peg.151) and (552531.5.peg.149 or 552531.5.peg.1590)

78. L-methionine-S-oxide reductase, reversible (METSOXR1r)
   L-Methionine Sulfoxide + Reduced thioredoxin <=> H2O + L-methionine + Oxidized thioredoxin  (cytosol)
   Genes: 552531.5.peg.1549

79. L-methionine R-oxide transport via ABC system (METSOX2abc)
   ATP [cytosol] + H2O [cytosol] + L-methionine-R-sulfoxide [extracellular space] => ADP [cytosol] + H+ [cytosol] + L-methionine-R-sulfoxide [cytosol] + phosphate [cytosol]
   Genes: (552531.5.peg.1592 or 552531.5.peg.151) and (552531.5.peg.149 or 552531.5.peg.1590)

80. L-methionine transport via ABC system (METabc)
   ATP [cytosol] + H2O [cytosol] + L-methionine [extracellular space] => ADP [cytosol] + H+ [cytosol] + L-methionine [cytosol] + phosphate [cytosol]
   Genes: (552531.5.peg.1592 or 552531.5.peg.151) and (552531.5.peg.149 or 552531.5.peg.1590)

81. Menaquinone secretion (menaquinone 7) (MK7te)
   Menaquinone 7 [extracellular space] => Menaquinone 7 [cytosol]

82. manganese transport in via proton symport (MNt2)
   H+ [extracellular space] + Mn2+ [extracellular space] => H+ [cytosol] + Mn2+ [cytosol]
   Genes: 552531.5.peg.270

83. MOPS transport via ABC system (MOPSabc)
   ATP [cytosol] + H2O [cytosol] + 3-(n-Morpholino)Propanesulfonic Acid [extracellular space] => ADP [cytosol] + H+ [cytosol] + 3-(n-Morpholino)Propanesulfonic Acid [cytosol] + phosphate [cytosol]
   Genes: 552531.5.peg.1521 and 552531.5.peg.1520 and 552531.5.peg.1522

84. methanesulfonate transport via ABC system (periplasm) (MSO3abc)
   ATP [cytosol] + H2O [cytosol] + methanesulfonate [extracellular space] => ADP [cytosol] + H+ [cytosol] + methanesulfonate [cytosol] + phosphate [cytosol]
   Genes: 552531.5.peg.1521 and 552531.5.peg.1520 and 552531.5.peg.1522

85. Uptake of Nicotinic Acid (NACUP)
   Nicotinate [extracellular space] => Nicotinate [cytosol]

86. Sodium Proton Antiporter (H:Na Is 1:1) (NAt3_1)
   H+ [extracellular space] + Sodium [cytosol] <=> H+ [cytosol] + Sodium [extracellular space]
   Genes: (552531.5.peg.461) or 552531.5.peg.1577 or 552531.5.peg.461

87. Transport of Ammonium ion (NH4tb)
   Ammonium [extracellular space] <=> Ammonium [cytosol]
   Genes: 552531.5.peg.686

88. O2 Transport (Diffusion) (O2t)
   O2 [extracellular space] <=> O2 [cytosol]

89. Octadecanoate transport via proton symport (OCDCAt2)
   H+ [extracellular space] + octadecanoate (n-C18:0) [extracellular space] => H+ [cytosol] + octadecanoate (n-C18:0) [cytosol]

90. Fatty Acid Transport via Diffusion (OCDCAtr)
   octadecanoate (n-C18:0) [extracellular space] <=> octadecanoate (n-C18:0) [cytosol]

91. Lead (Pb+2) ABC transporter (PBt)
   ATP [cytosol] + H2O [cytosol] + Lead [cytosol] => ADP [cytosol] + H+ [cytosol] + Lead [extracellular space] + phosphate [cytosol]
   Genes: 552531.5.peg.347 or 552531.5.peg.1550 or 552531.5.peg.592

92. L-phenylalanine reversible transport via proton symport (PHEt2r)
   H+ [extracellular space] + L-phenylalanine [extracellular space] <=> H+ [cytosol] + L-phenylalanine [cytosol]
   Genes: 552531.5.peg.655

93. phosphate transport via ABC system (PIabc), EC 3.6.3.27
   ATP [cytosol] + H2O [cytosol] + phosphate [extracellular space] => ADP [cytosol] + H+ [cytosol] + 2 phosphate [cytosol]
   Genes: 552531.5.peg.856 and 552531.5.peg.854 and 552531.5.peg.855 and 552531.5.peg.853

94. Pantothenate transport via ECF transporter (PNTOabc)
   ATP [cytosol] + H2O [cytosol] + (R)-Pantothenate [extracellular space] => ADP [cytosol] + H+ [cytosol] + phosphate [cytosol] + (R)-Pantothenate [cytosol]

95. L-Proline Reversible Transport via Proton Symport (PROt2r)
   H+ [extracellular space] + L-proline [extracellular space] <=> H+ [cytosol] + L-proline [cytosol]

96. Transport of Pyridoxamine via Diffusion (PYDAMtr)
   Pyridoxamine [extracellular space] <=> Pyridoxamine [cytosol]
   Genes: 552531.5.peg.1542

97. Transport of Pyridoxine via Diffusion (PYDXNtr)
   Pyridoxine [extracellular space] <=> Pyridoxine [cytosol]
   Genes: 552531.5.peg.1542

98. Transport of Pyridoxal (PYDXtr)
   Pyridoxal [extracellular space] <=> Pyridoxal [cytosol]
   Genes: 552531.5.peg.1542

99. raffinose transport via ABC system (import) (RAFFabc)
   ATP [cytosol] + H2O [cytosol] + Raffinose [extracellular space] => ADP [cytosol] + H+ [cytosol] + phosphate [cytosol] + Raffinose [cytosol]

100. riboflavin transport in via proton symport reversible (RIBFLVt2r)
   H+ [extracellular space] + Riboflavin [extracellular space] <=> H+ [cytosol] + Riboflavin [cytosol]
   Genes: 552531.5.peg.1200

101. D-ribose transport via ABC system (RIBabc), EC 3.6.3.17
   ATP [cytosol] + H2O [cytosol] + D-ribose [extracellular space] => ADP [cytosol] + H+ [cytosol] + phosphate [cytosol] + D-ribose [cytosol]

102. L-serine reversible transport via proton symport (SERt2r)
   H+ [extracellular space] + L-serine [extracellular space] <=> H+ [cytosol] + L-serine [cytosol]

103. Siroheme transport via ABC system (SHEMEabc)
   ATP [cytosol] + H2O [cytosol] + Siroheme [extracellular space] => ADP [cytosol] + H+ [cytosol] + phosphate [cytosol] + Siroheme [cytosol]

104. sulfate transport in via proton symport (SO4t2)
   H+ [extracellular space] + sulfate [extracellular space] <=> H+ [cytosol] + sulfate [cytosol]

105. spermidine transport via ABC system (SPMDabc), EC 3.6.3.31
   ATP [cytosol] + H2O [cytosol] + Spermidine [extracellular space] => ADP [cytosol] + H+ [cytosol] + phosphate [cytosol] + Spermidine [cytosol]

106. stachyose transport via ABC system (import) (STYSabc)
   ATP [cytosol] + H2O [cytosol] + Stachyose [extracellular space] => ADP [cytosol] + H+ [cytosol] + phosphate [cytosol] + Stachyose [cytosol]

107. succinate transport via proton symport (SUCCt2r)
   H+ [extracellular space] + Succinate [extracellular space] <=> H+ [cytosol] + Succinate [cytosol]

108. sucrose transport in via proton symport (SUCRt2)
   H+ [extracellular space] + Sucrose [extracellular space] => H+ [cytosol] + Sucrose [cytosol]

109. sulfoacetate transport via ABC system (SULFACabc)
   ATP [cytosol] + H2O [cytosol] + sulfoacetate [extracellular space] => ADP [cytosol] + H+ [cytosol] + phosphate [cytosol] + sulfoacetate [cytosol]
   Genes: 552531.5.peg.1521 and 552531.5.peg.1520 and 552531.5.peg.1522

110. taurine transport via ABC system (TAURabc), EC 3.6.3.36
   ATP [cytosol] + H2O [cytosol] + Taurine [extracellular space] => ADP [cytosol] + H+ [cytosol] + phosphate [cytosol] + Taurine [cytosol]
   Genes: 552531.5.peg.1521 and 552531.5.peg.1520 and 552531.5.peg.1522

111. thiamine transport via ABC system (THMabc)
   ATP [cytosol] + H2O [cytosol] + Thiamin [extracellular space] => ADP [cytosol] + H+ [cytosol] + phosphate [cytosol] + Thiamin [cytosol]
   Genes: 552531.5.peg.1219

112. L-threonine reversible transport via proton symport (THRt2r)
   H+ [extracellular space] + L-threonine [extracellular space] <=> H+ [cytosol] + L-threonine [cytosol]

113. L-tryptophan reversible transport via proton symport (TRPt2r)
   H+ [extracellular space] + L-tryptophan [extracellular space] <=> H+ [cytosol] + L-tryptophan [cytosol]
   Genes: 552531.5.peg.655

114. Tetradecanoate transport via proton symport (TTDCAt2)
   H+ [extracellular space] + tetradecanoate (n-C14:0) [extracellular space] => H+ [cytosol] + tetradecanoate (n-C14:0) [cytosol]

115. Tetradecanoate (Transport) (TTDCAtr)
   tetradecanoate (n-C14:0) [extracellular space] <=> tetradecanoate (n-C14:0) [cytosol]

116. L-tyrosine reversible transport via proton symport (TYRt2r)
   H+ [extracellular space] + L-tyrosine [extracellular space] <=> H+ [cytosol] + L-tyrosine [cytosol]
   Genes: 552531.5.peg.655

117. Uridine Transport in via Proton Symport Reversible (URIt2r)
   H+ [extracellular space] + Uridine [extracellular space] <=> H+ [cytosol] + Uridine [cytosol]

118. L-valine transport via ABC system (VALabc)
   ATP [cytosol] + H2O [cytosol] + L-valine [extracellular space] => ADP [cytosol] + H+ [cytosol] + phosphate [cytosol] + L-valine [cytosol]
   Genes: (552531.5.peg.629 or 552531.5.peg.671 or 552531.5.peg.633) or 552531.5.peg.626 or 552531.5.peg.628 or 552531.5.peg.625 or 552531.5.peg.627

119. L-valine reversible transport via proton symport (VALt2r)
   H+ [extracellular space] + L-valine [extracellular space] <=> H+ [cytosol] + L-valine [cytosol]
   Genes: 552531.5.peg.1548

120. xanthine transport in via proton symport (XANt2r)
   H+ [extracellular space] + Xanthine [extracellular space] <=> H+ [cytosol] + Xanthine [cytosol]
   Genes: 552531.5.peg.1447

121. D-xylose transport via ABC system (XYLabc)
   ATP [cytosol] + H2O [cytosol] + aldehydo-D-xylose [extracellular space] => ADP [cytosol] + H+ [cytosol] + phosphate [cytosol] + aldehydo-D-xylose [cytosol]

122. D-Xylose Reversible Transport (XYLt)
   aldehydo-D-xylose [extracellular space] <=> aldehydo-D-xylose [cytosol]
   Genes: 552531.5.peg.445

123. zinc transport via ABC system (ZNabc), EC 3.6.3.5
   ATP [cytosol] + H2O [cytosol] + Zinc [extracellular space] => ADP [cytosol] + H+ [cytosol] + phosphate [cytosol] + Zinc [cytosol]
   Genes: 552531.5.peg.1493 and (552531.5.peg.858 or 552531.5.peg.1491) and 552531.5.peg.1494

124. Major Facilitator(MFS) TCDB:2.A.1.14.6 (r2137)
   Chloride [extracellular space] <=> Chloride [cytosol]
   Genes: 552531.5.peg.1582

125. Copper transport via ABC system (Cuabc), EC 3.6.3.4
   ATP [cytosol] + Cu2+ [extracellular space] + H2O [cytosol] => ADP [cytosol] + Cu2+ [cytosol] + H+ [cytosol] + phosphate [cytosol]
   Genes: 552531.5.peg.347 or 552531.5.peg.1550 or 552531.5.peg.592

126. Copper export via ATPase (Cut1), EC 3.6.3, 3.6.3.4
   ATP [cytosol] + Cu2+ [cytosol] + H2O [cytosol] => ADP [cytosol] + Cu2+ [extracellular space] + H+ [cytosol] + phosphate [cytosol]
   Genes: 552531.5.peg.347 or 552531.5.peg.1550 or 552531.5.peg.592

127. magnesium transport via ABC system (MG2abc), EC 3.6.3.2
   ATP [cytosol] + H2O [cytosol] + magnesium [extracellular space] => ADP [cytosol] + H+ [cytosol] + magnesium [cytosol] + phosphate [cytosol]

128. magnesium transport in/out via permease (no H+) (MGt5)
   magnesium [cytosol] <=> magnesium [extracellular space]
   Genes: 552531.5.peg.1257

Genes: 552531.5.peg.159, 552531.5.peg.67, 552531.5.peg.454, 552531.5.peg.435, 552531.5.peg.456, 552531.5.peg.1, 552531.5.peg.455, 552531.5.peg.819, 552531.5.peg.1521, 552531.5.peg.1520, 552531.5.peg.1522, 552531.5.peg.347, 552531.5.peg.1550, 552531.5.peg.592, 552531.5.peg.1257, 552531.5.peg.1540, 552531.5.peg.144, 552531.5.peg.357, 552531.5.peg.857, 552531.5.peg.629, 552531.5.peg.671, 552531.5.peg.633, 552531.5.peg.626, 552531.5.peg.628, 552531.5.peg.627, 552531.5.peg.625, 552531.5.peg.1548, 552531.5.peg.1241, 552531.5.peg.1242, 552531.5.peg.142, 552531.5.peg.469, 552531.5.peg.1017, 552531.5.peg.427, 552531.5.peg.426, 552531.5.peg.1019, 552531.5.peg.425, 552531.5.peg.1592, 552531.5.peg.151, 552531.5.peg.149, 552531.5.peg.1590, 552531.5.peg.1549, 552531.5.peg.270, 552531.5.peg.461, 552531.5.peg.1577, 552531.5.peg.686, 552531.5.peg.655, 552531.5.peg.856, 552531.5.peg.854, 552531.5.peg.855, 552531.5.peg.853, 552531.5.peg.1542, 552531.5.peg.1200, 552531.5.peg.1219, 552531.5.peg.1447, 552531.5.peg.445, 552531.5.peg.1493, 552531.5.peg.858, 552531.5.peg.1491, 552531.5.peg.1494, 552531.5.peg.156, 552531.5.peg.1582